One subsystem of Path2Models BMID000000140543, a genome-scale metabolic model of Methanobrevibacter smithii (strain PS / ATCC 35061 / DSM 861): 4 reactions and 6 genes.
The model assigns no subsystems; reactions are grouped by the KEGG pathway of their KEGG reaction, so a group may be only a fragment of its pathway. Arrows are two-way because the pipeline did not curate directions.

reaction | equation | compartment | EC | gene rule | PMID
D-Ribitol-5-phosphate:NADP+ 2-oxidoreductase | H(+) + D-ribulose 5-phosphate(2-) + NADPH <-> D-ribitol 5-phosphate(2-) + NADP(+) | intracellular | 1.1.1.137 | MSM_RS01860 | -
D-Ribitol-5-phosphate:NAD+ 2-oxidoreductase | H(+) + NADH(2-) + D-ribulose 5-phosphate(2-) <-> D-ribitol 5-phosphate(2-) + NAD(+) | intracellular | 1.1.1.137 | MSM_RS01860 | -
UDP-glucose:NAD+ 6-oxidoreductase | H2O + UDP-D-glucose(2-) + 2 NAD(+) <-> 3 H(+) + 2 NADH(2-) + UDP-alpha-D-glucuronate(3-) | intracellular | 1.1.1.22 | MSM_RS08085 or MetaCyc_GHWZ_1654_MONOMER or MetaCyc_GHWZ_1653_MONOMER | -
UTP:alpha-D-glucose-1-phosphate uridylyltransferase | H(+) + diphosphate(3-) + UDP-D-glucose(2-) <-> H(+) + UTP (3-) + alpha-D-glucose 1-phosphate(2-) | intracellular | 2.7.7.9 | galU or MetaCyc_GHWZ_1645_MONOMER | -

Genes: MSM_RS01860, galU, MetaCyc_GHWZ_1645_MONOMER, MSM_RS08085, MetaCyc_GHWZ_1654_MONOMER, MetaCyc_GHWZ_1653_MONOMER

Subsystem: Pentose and glucuronate interconversions